Pathway: Biosynthesis of cofactors - Carboxydocella thermautotrophica
KEGG pathway cthm01240
Organism: Carboxydocella thermautotrophica (Prokaryotes > Bacteria > Clostridia > Carboxydocella)
Projected from a reference pathway through KEGG orthologs, so not all of it need apply to this organism.
Only part of this genome's gene assignments is listed here.
Class: Pathway map

Siroheme biosynthesis, glutamyl-tRNA => siroheme (module M00846, complete in this genome)
1. L-Glutamyl-tRNA(Glu) => (S)-4-Amino-5-oxopentanoate. L-Glutamyl-tRNA(Glu) + NADPH + H+ <=> (S)-4-Amino-5-oxopentanoate + tRNA(Glu) + NADP+ (R04109, EC 1.2.1.70). Catalysed by glutamyl-tRNA reductase: CFE_1689.
2. (S)-4-Amino-5-oxopentanoate => 5-Aminolevulinate. 5-Aminolevulinate <=> (S)-4-Amino-5-oxopentanoate (R02272, EC 5.4.3.8). Catalysed by glutamate-1-semialdehyde 2,1-aminomutase: CFE_1684.
3. 5-Aminolevulinate => Porphobilinogen. 2 5-Aminolevulinate <=> Porphobilinogen + 2 H2O (R00036, EC 4.2.1.24). Catalysed by porphobilinogen synthase: CFE_1686.
4. Porphobilinogen => Hydroxymethylbilane. 4 Porphobilinogen + H2O <=> Hydroxymethylbilane + 4 Ammonia (R00084, EC 2.5.1.61). Catalysed by hydroxymethylbilane synthase: CFE_1688.
5. Hydroxymethylbilane => Uroporphyrinogen III. Hydroxymethylbilane <=> Uroporphyrinogen III + H2O (R03165, EC 4.2.1.75). Catalysed by uroporphyrinogen III methyltransferase / synthase: CFE_1687.
6. Uroporphyrinogen III => Precorrin 2. 2 S-Adenosyl-L-methionine + Uroporphyrinogen III <=> 2 S-Adenosyl-L-homocysteine + Precorrin 2 (R03194, EC 2.1.1.107). Catalysed by uroporphyrinogen III methyltransferase / synthase: CFE_1687.
7. Precorrin 2 => Sirohydrochlorin. Precorrin 2 + NAD+ <=> Sirohydrochlorin + NADH + H+ (R03947, EC 1.3.1.76). Catalysed by precorrin-2 dehydrogenase: CFE_1690.
8. Sirohydrochlorin => Siroheme. Siroheme + 2 H+ <=> Fe2+ + Sirohydrochlorin (R02864, EC 4.99.1.4). Catalysed by sirohydrochlorin ferrochelatase: CFE_1399.

Pyrimidine ribonucleotide biosynthesis, UMP => UDP/UTP,CDP/CTP (module M00052, complete in this genome)
1. UMP <=> UDP. ATP + UMP <=> ADP + UDP (R00158, EC 2.7.4.22). Catalysed by uridylate kinase: CFE_1559.
2. UDP <=> UTP. ATP + UDP <=> ADP + UTP (R00156, EC 2.7.4.6). Catalysed by nucleoside-diphosphate kinase: CFE_0086.
3. UTP => CTP. ATP + UTP + Ammonia <=> ADP + Orthophosphate + CTP (R00571, EC 6.3.4.2). Catalysed by CTP synthase: CFE_0312. Alternatively: ATP + UTP + L-Glutamine + H2O <=> ADP + Orthophosphate + CTP + L-Glutamate (R00573, EC 6.3.4.2). Catalysed by CTP synthase: CFE_0312.
4. CTP <=> CDP. ATP + CDP <=> ADP + CTP (R00570, EC 2.7.4.6). Catalysed by nucleoside-diphosphate kinase: CFE_0086.

NAD biosynthesis, aspartate => quinolinate => NAD (module M00115, complete in this genome)
1. L-Aspartate => Iminoaspartate. L-Aspartate + Oxygen <=> Iminoaspartate + Hydrogen peroxide (R00481, EC 1.4.3.16). Catalysed by L-aspartate oxidase: CFE_0098.
2. Iminoaspartate => Quinolinate. Quinolinate + 2 H2O + Orthophosphate <=> Iminoaspartate + Glycerone phosphate (R04292, EC 2.5.1.72). Catalysed by quinolinate synthase: CFE_0097.
3. Quinolinate => Nicotinate D-ribonucleotide. Nicotinate D-ribonucleotide + Diphosphate + CO2 <=> Quinolinate + 5-Phospho-alpha-D-ribose 1-diphosphate (R03348, EC 2.4.2.19). Catalysed by nicotinate-nucleotide pyrophosphorylase (carboxylating): CFE_0099.
4. Nicotinate D-ribonucleotide => Deamino-NAD+. ATP + Nicotinate D-ribonucleotide <=> Diphosphate + Deamino-NAD+ (R03005, EC 2.7.7.18). Catalysed by nicotinate-nucleotide adenylyltransferase: CFE_0774.
5. Deamino-NAD+ => NAD+. ATP + Deamino-NAD+ + L-Glutamine + H2O <=> AMP + Diphosphate + NAD+ + L-Glutamate (R00257, EC 6.3.5.1). Catalysed by NAD+ synthase (glutamine-hydrolysing): CFE_2213.

Coenzyme A biosynthesis, pantothenate => CoA (module M00120, complete in this genome)
1. Pantothenate => D-4'-Phosphopantothenate. ATP + Pantothenate <=> ADP + D-4'-Phosphopantothenate (R03018, EC 2.7.1.33). Catalysed by type III pantothenate kinase: CFE_0101.
2. D-4'-Phosphopantothenate => (R)-4'-Phosphopantothenoyl-L-cysteine. CTP + D-4'-Phosphopantothenate + L-Cysteine <=> CMP + Diphosphate + (R)-4'-Phosphopantothenoyl-L-cysteine (R04231, EC 6.3.2.5). Catalysed by phosphopantothenoylcysteine decarboxylase / phosphopantothenate---cysteine ligase: CFE_1120.
3. (R)-4'-Phosphopantothenoyl-L-cysteine => Pantetheine 4'-phosphate. (R)-4'-Phosphopantothenoyl-L-cysteine <=> Pantetheine 4'-phosphate + CO2 (R03269, EC 4.1.1.36). Catalysed by phosphopantothenoylcysteine decarboxylase / phosphopantothenate---cysteine ligase: CFE_1120.
4. Pantetheine 4'-phosphate => Dephospho-CoA. ATP + Pantetheine 4'-phosphate <=> Diphosphate + Dephospho-CoA (R03035, EC 2.7.7.3). Catalysed by pantetheine-phosphate adenylyltransferase: CFE_1774.
5. Dephospho-CoA => CoA. ATP + Dephospho-CoA <=> ADP + CoA (R00130, EC 2.7.1.24). Catalysed by dephospho-CoA kinase: CFE_0689.

Biotin biosynthesis, pimeloyl-ACP/CoA => biotin (module M00123, complete in this genome)
1. Pimeloyl-[acyl-carrier protein] => 8-Amino-7-oxononanoate. Pimeloyl-[acyl-carrier protein] + L-Alanine <=> 8-Amino-7-oxononanoate + Acyl-carrier protein + CO2 (R10124, EC 2.3.1.47). Catalysed by 8-amino-7-oxononanoate synthase: CFE_1508.
2. New starting compound: Pimeloyl-CoA => 8-Amino-7-oxononanoate. Pimeloyl-CoA + L-Alanine <=> 8-Amino-7-oxononanoate + CoA + CO2 (R03210, EC 2.3.1.47). Catalysed by 8-amino-7-oxononanoate synthase: CFE_1508.
3. 8-Amino-7-oxononanoate => 7,8-Diaminononanoate. S-Adenosyl-L-methionine + 8-Amino-7-oxononanoate <=> S-Adenosyl-4-methylthio-2-oxobutanoate + 7,8-Diaminononanoate (R03231, EC 2.6.1.62). Catalysed by adenosylmethionine---8-amino-7-oxononanoate aminotransferase: CFE_1509.
4. 7,8-Diaminononanoate => Dethiobiotin. ATP + 7,8-Diaminononanoate + CO2 <=> ADP + Orthophosphate + Dethiobiotin (R03182, EC 6.3.3.3). Catalysed by dethiobiotin synthetase: CFE_1507.
5. Dethiobiotin => Biotin. Dethiobiotin + Sulfur donor + 2 S-Adenosyl-L-methionine + 2 e- + 2 H+ <=> Biotin + 2 L-Methionine + 2 5'-Deoxyadenosine (R01078, EC 2.8.1.6). Catalysed by biotin synthase: CFE_2042.

C1-unit interconversion, prokaryotes (module M00140, complete in this genome)
1. Tetrahydrofolate => 5,10-Methylenetetrahydrofolate. 5,10-Methylenetetrahydrofolate + Glycine + H2O <=> Tetrahydrofolate + L-Serine (R00945, EC 2.1.2.1). Catalysed by glycine hydroxymethyltransferase: CFE_0338.
2. 5,10-Methylenetetrahydrofolate <=> 5,10-Methenyltetrahydrofolate. 5,10-Methylenetetrahydrofolate + NADP+ <=> 5,10-Methenyltetrahydrofolate + NADPH (R01220, EC 1.5.1.5). Catalysed by methylenetetrahydrofolate dehydrogenase (NADP+) / methenyltetrahydrofolate cyclohydrolase: CFE_0845.
3. 5,10-Methenyltetrahydrofolate <=> 10-Formyltetrahydrofolate. 5,10-Methenyltetrahydrofolate + H2O <=> 10-Formyltetrahydrofolate + H+ (R01655, EC 3.5.4.9). Catalysed by methylenetetrahydrofolate dehydrogenase (NADP+) / methenyltetrahydrofolate cyclohydrolase: CFE_0845; methenyltetrahydrofolate cyclohydrolase: CFE_0846.
4. 10-Formyltetrahydrofolate => Tetrahydrofolate. Tetrahydrofolate + Formate + ATP <=> ADP + Orthophosphate + 10-Formyltetrahydrofolate (R00943, EC 6.3.4.3). Catalysed by formate--tetrahydrofolate ligase: CFE_0088.

Adenine ribonucleotide biosynthesis, IMP => ADP,ATP (module M00049, complete in this genome)
1. IMP => N6-(1,2-Dicarboxyethyl)-AMP. GTP + IMP + L-Aspartate <=> GDP + Orthophosphate + N6-(1,2-Dicarboxyethyl)-AMP (R01135, EC 6.3.4.4). Catalysed by adenylosuccinate synthase: CFE_2724.
2. N6-(1,2-Dicarboxyethyl)-AMP => AMP. Reaction R01083.
3. AMP => ADP. ATP + AMP <=> 2 ADP (R00127, EC 2.7.4.3). Catalysed by adenylate kinase: CFE_1640.
4. ADP => ATP. ATP + NDP <=> ADP + Nucleoside triphosphate (R00331, EC 2.7.4.6). Catalysed by nucleoside-diphosphate kinase: CFE_0086.

Cobalamin biosynthesis, anaerobic, uroporphyrinogen III => sirohydrochlorin => cobyrinate a,c-diamide (module M00924, partly present)
1. Uroporphyrinogen III => Precorrin 2. Reaction R03194 (CFE_1687), as in step 6 of module M00846.
2. Precorrin 2 => Sirohydrochlorin. Reaction R03947 (CFE_1690), as in step 7 of module M00846.
3. Sirohydrochlorin => Cobalt-sirohydrochlorin. Reaction R05807.
4. Cobalt-sirohydrochlorin => Cobalt-factor III. Cobalt-sirohydrochlorin + S-Adenosyl-L-methionine <=> Cobalt-factor III + S-Adenosyl-L-homocysteine (R05808, EC 2.1.1.151). Catalysed by precorrin-2/cobalt-factor-2 C20-methyltransferase: CFE_1394.
5. Cobalt-factor III => Cobalt-precorrin 4. S-Adenosyl-L-methionine + Cobalt-factor III + Reduced acceptor <=> S-Adenosyl-L-homocysteine + Cobalt-precorrin 4 + Acceptor (R11580, EC 2.1.1.272). Catalysed by precorrin-3B C17-methyltransferase / cobalt-factor III methyltransferase: CFE_1397.
6. Cobalt-precorrin 4 => Cobalt-precorrin 5A. Cobalt-precorrin 4 + S-Adenosyl-L-methionine <=> Cobalt-precorrin 5A + S-Adenosyl-L-homocysteine (R05810, EC 2.1.1.271). Catalysed by precorrin-4/cobalt-precorrin-4 C11-methyltransferase: CFE_1395.
7. Cobalt-precorrin 5A => Cobalt-precorrin 5B. Cobalt-precorrin 5A + H2O <=> Cobalt-precorrin 5B + Acetaldehyde (R07772, EC 3.7.1.12). Catalysed by cobalt-precorrin 5A hydrolase: CFE_1396.
8. Cobalt-precorrin 5B => Cobalt-precorrin 6. Cobalt-precorrin 5B + S-Adenosyl-L-methionine <=> Cobalt-precorrin 6 + S-Adenosyl-L-homocysteine (R07773, EC 2.1.1.195). Catalysed by cobalt-precorrin-5B (C1)-methyltransferase: CFE_1392.
9. Cobalt-precorrin 6 => Cobalt-dihydro-precorrin 6. Reaction R05812.
10. Cobalt-dihydro-precorrin 6 => Cobalt-precorrin 7. Cobalt-dihydro-precorrin 6 + S-Adenosyl-L-methionine <=> Cobalt-precorrin 7 + S-Adenosyl-L-homocysteine + CO2 (R07774, EC 2.1.1.196). Catalysed by precorrin-6B C5,15-methyltransferase / cobalt-precorrin-6B C5,C15-methyltransferase: CFE_1393.
11. Cobalt-precorrin 7 => Cobalt-precorrin 8. Cobalt-precorrin 7 + S-Adenosyl-L-methionine <=> Cobalt-precorrin 8 + S-Adenosyl-L-homocysteine (R07775, EC 2.1.1.289). Catalysed by precorrin-6B C5,15-methyltransferase / cobalt-precorrin-6B C5,C15-methyltransferase: CFE_1393.
12. Cobalt-precorrin 8 <=> Cobyrinate (R05814, EC 5.4.99.60). Catalysed by precorrin-8X/cobalt-precorrin-8 methylmutase: CFE_1400.
13. Cobyrinate => Cob(II)yrinate a,c diamide. Cobyrinate + 2 L-Glutamine + 2 ATP + 2 H2O <=> Cob(II)yrinate a,c diamide + 2 L-Glutamate + 2 ADP + 2 Orthophosphate (R05815, EC 6.3.5.11). Catalysed by cobyrinic acid a,c-diamide synthase: CFE_1401.

Heme biosynthesis, plants and bacteria, glutamate => heme (module M00121, partly present)
1. L-Glutamate => L-Glutamyl-tRNA(Glu). tRNA(Glu) + L-Glutamate + ATP <=> L-Glutamyl-tRNA(Glu) + Diphosphate + AMP (R05578, EC 6.1.1.24). Catalysed by nondiscriminating glutamyl-tRNA synthetase: CFE_2694.
2. L-Glutamyl-tRNA(Glu) => (S)-4-Amino-5-oxopentanoate. Reaction R04109 (CFE_1689), as in step 1 of module M00846.
3. (S)-4-Amino-5-oxopentanoate => 5-Aminolevulinate. Reaction R02272 (CFE_1684), as in step 2 of module M00846.
4. 5-Aminolevulinate => Porphobilinogen. Reaction R00036 (CFE_1686), as in step 3 of module M00846.
5. Porphobilinogen => Hydroxymethylbilane. Reaction R00084 (CFE_1688), as in step 4 of module M00846.
6. Hydroxymethylbilane => Uroporphyrinogen III. Reaction R03165 (CFE_1687), as in step 5 of module M00846.
7. Uroporphyrinogen III => Coproporphyrinogen III. Uroporphyrinogen III <=> Coproporphyrinogen III + 4 CO2 (R03197, EC 4.1.1.37). Catalysed by uroporphyrinogen decarboxylase: CFE_0138.
8. Coproporphyrinogen III => Protoporphyrinogen IX. Reaction R03220 or R06895.
9. Protoporphyrinogen IX => Protoporphyrin. Protoporphyrinogen IX + 3 Oxygen <=> Protoporphyrin + 3 Hydrogen peroxide (R03222, EC 1.3.3.4). Catalysed by protoporphyrinogen/coproporphyrinogen III oxidase: CFE_0140.
10. Protoporphyrin => Heme. Protoporphyrin + Fe2+ <=> Heme + 2 H+ (R00310, EC 4.98.1.1). Catalysed by protoporphyrin/coproporphyrin ferrochelatase: CFE_0139.

Riboflavin biosynthesis, plants and bacteria, GTP => riboflavin/FMN/FAD (module M00125, partly present)
1. GTP => 2,5-Diamino-6-(5-phospho-D-ribosylamino)pyrimidin-4(3H)-one. GTP + 4 H2O <=> Formate + 2,5-Diamino-6-(5-phospho-D-ribosylamino)pyrimidin-4(3H)-one + 2 Orthophosphate (R00425, EC 3.5.4.25). Catalysed by 3,4-dihydroxy 2-butanone 4-phosphate synthase / GTP cyclohydrolase II: CFE_1135.
2. 2,5-Diamino-6-(5-phospho-D-ribosylamino)pyrimidin-4(3H)-one => 5-Amino-6-(5'-phosphoribosylamino)uracil. 2,5-Diamino-6-(5-phospho-D-ribosylamino)pyrimidin-4(3H)-one + H2O <=> 5-Amino-6-(5'-phosphoribosylamino)uracil + Ammonia (R03459, EC 3.5.4.26). Catalysed by diaminohydroxyphosphoribosylaminopyrimidine deaminase / 5-amino-6-(5-phosphoribosylamino)uracil reductase: CFE_1133.
3. 5-Amino-6-(5'-phosphoribosylamino)uracil => 5-Amino-6-(5'-phospho-D-ribitylamino)uracil. 5-Amino-6-(5'-phospho-D-ribitylamino)uracil + NADP+ <=> 5-Amino-6-(5'-phosphoribosylamino)uracil + NADPH + H+ (R03458, EC 1.1.1.193). Catalysed by diaminohydroxyphosphoribosylaminopyrimidine deaminase / 5-amino-6-(5-phosphoribosylamino)uracil reductase: CFE_1133.
4. 5-Amino-6-(5'-phospho-D-ribitylamino)uracil => 5-Amino-6-(1-D-ribitylamino)uracil. Reaction R07280.
5. New starting compound: D-Ribulose 5-phosphate => L-3,4-Dihydroxybutan-2-one 4-phosphate. D-Ribulose 5-phosphate <=> L-3,4-Dihydroxybutan-2-one 4-phosphate + Formate (R07281, EC 4.1.99.12). Catalysed by 3,4-dihydroxy 2-butanone 4-phosphate synthase / GTP cyclohydrolase II: CFE_1135.
6. 5-Amino-6-(1-D-ribitylamino)uracil + L-3,4-Dihydroxybutan-2-one 4-phosphate => 6,7-Dimethyl-8-(D-ribityl)lumazine. 5-Amino-6-(1-D-ribitylamino)uracil + L-3,4-Dihydroxybutan-2-one 4-phosphate <=> 6,7-Dimethyl-8-(D-ribityl)lumazine + 2 H2O + Orthophosphate (R04457, EC 2.5.1.78). Catalysed by 6,7-dimethyl-8-ribityllumazine synthase: CFE_1136.
7. 6,7-Dimethyl-8-(D-ribityl)lumazine => Riboflavin. 2 6,7-Dimethyl-8-(D-ribityl)lumazine <=> Riboflavin + 5-Amino-6-(1-D-ribitylamino)uracil (R00066, EC 2.5.1.9). Catalysed by riboflavin synthase: CFE_1134.
8. Riboflavin => FMN. ATP + Riboflavin <=> ADP + FMN (R00549, EC 2.7.1.26). Catalysed by riboflavin kinase / FMN adenylyltransferase: CFE_1538.
9. FMN => FAD. ATP + FMN <=> Diphosphate + FAD (R00161, EC 2.7.7.2). Catalysed by riboflavin kinase / FMN adenylyltransferase: CFE_1538.

Cobalamin biosynthesis, cobyrinate a,c-diamide => cobalamin (module M00122, partly present)
1. Cob(II)yrinate a,c diamide => Adenosyl cobyrinate a,c diamide. Reaction R12184.
2. Adenosyl cobyrinate a,c diamide => Adenosyl cobyrinate hexaamide. Adenosyl cobyrinate a,c diamide + 4 L-Glutamine + 4 ATP + 4 H2O <=> Adenosyl cobyrinate hexaamide + 4 L-Glutamate + 4 Orthophosphate + 4 ADP (R05225, EC 6.3.5.10). Catalysed by adenosylcobyric acid synthase: CFE_1378.
3. Adenosyl cobyrinate hexaamide => Adenosyl cobinamide. ATP + Adenosyl cobyrinate hexaamide + (R)-1-Aminopropan-2-ol <=> ADP + Orthophosphate + Adenosyl cobinamide (R07302, EC 6.3.1.10). Catalysed by adenosylcobinamide-phosphate synthase: CFE_1379.
4. Adenosyl cobinamide => Adenosyl cobinamide phosphate. Adenosyl cobinamide + ATP <=> Adenosyl cobinamide phosphate + ADP (R05221, EC 2.7.1.156). Catalysed by adenosylcobinamide kinase / adenosylcobinamide-phosphate guanylyltransferase: CFE_1377. Alternatively: Adenosyl cobinamide + GTP <=> Adenosyl cobinamide phosphate + GDP (R06558, EC 2.7.1.156). Catalysed by adenosylcobinamide kinase / adenosylcobinamide-phosphate guanylyltransferase: CFE_1377.
* Alternative to steps 3-4: Adenosyl cobyrinate hexaamide => Adenosyl cobinamide phosphate. Adenosyl cobyrinate hexaamide + D-1-Aminopropan-2-ol O-phosphate + ATP <=> Adenosyl cobinamide phosphate + ADP + Orthophosphate (R06529, EC 6.3.1.10). Catalysed by adenosylcobinamide-phosphate synthase: CFE_1379.
5. Adenosyl cobinamide phosphate => Adenosine-GDP-cobinamide. Adenosyl cobinamide phosphate + GTP <=> Adenosine-GDP-cobinamide + Diphosphate (R05222, EC 2.7.7.62). Catalysed by adenosylcobinamide kinase / adenosylcobinamide-phosphate guanylyltransferase: CFE_1377.
6. New starting compound: Dimethylbenzimidazole => N1-(5-Phospho-alpha-D-ribosyl)-5,6-dimethylbenzimidazole. Nicotinate D-ribonucleotide + Dimethylbenzimidazole <=> Nicotinate + N1-(5-Phospho-alpha-D-ribosyl)-5,6-dimethylbenzimidazole + H+ (R04148, EC 2.4.2.21). Catalysed by nicotinate-nucleotide--dimethylbenzimidazole phosphoribosyltransferase: CFE_1388.
7. N1-(5-Phospho-alpha-D-ribosyl)-5,6-dimethylbenzimidazole => alpha-Ribazole. Reaction R04594.
8. Adenosine-GDP-cobinamide + alpha-Ribazole => Cobamide coenzyme. Cobamide coenzyme + GMP <=> Adenosine-GDP-cobinamide + alpha-Ribazole (R05223, EC 2.7.8.26). Catalysed by adenosylcobinamide-GDP ribazoletransferase: CFE_1380.

Heme biosynthesis, bacteria, glutamyl-tRNA => coproporphyrin III => heme (module M00926, partly present)
1. L-Glutamyl-tRNA(Glu) => (S)-4-Amino-5-oxopentanoate. Reaction R04109 (CFE_1689), as in step 1 of module M00846.
2. (S)-4-Amino-5-oxopentanoate => 5-Aminolevulinate. Reaction R02272 (CFE_1684), as in step 2 of module M00846.
3. 5-Aminolevulinate => Porphobilinogen. Reaction R00036 (CFE_1686), as in step 3 of module M00846.
4. Porphobilinogen => Hydroxymethylbilane. Reaction R00084 (CFE_1688), as in step 4 of module M00846.
5. Hydroxymethylbilane => Uroporphyrinogen III. Reaction R03165 (CFE_1687), as in step 5 of module M00846.
6. Uroporphyrinogen III => Coproporphyrinogen III. Reaction R03197 (CFE_0138), as in step 7 of module M00121.
7. Coproporphyrinogen III => Coproporphyrin III. Coproporphyrinogen III + 3 Oxygen <=> Coproporphyrin III + 3 Hydrogen peroxide (R04178, EC 1.3.3.15). Catalysed by protoporphyrinogen/coproporphyrinogen III oxidase: CFE_0140.
8. Coproporphyrin III => Fe-coproporphyrin III. Fe-coproporphyrin III + 2 H+ <=> Coproporphyrin III + Fe2+ (R11329, EC 4.99.1.9). Catalysed by protoporphyrin/coproporphyrin ferrochelatase: CFE_0139.
9. Fe-coproporphyrin III => Heme. Reaction R11522.

Cobalamin biosynthesis, aerobic, uroporphyrinogen III => precorrin 2 => cobyrinate a,c-diamide (module M00925, partly present)
1. Uroporphyrinogen III => Precorrin 2. Reaction R03194 (CFE_1687), as in step 6 of module M00846.
2. Precorrin 2 => Precorrin 3A. S-Adenosyl-L-methionine + Precorrin 2 <=> S-Adenosyl-L-homocysteine + Precorrin 3A + H+ (R03948, EC 2.1.1.130). Catalysed by precorrin-2/cobalt-factor-2 C20-methyltransferase: CFE_1394.
3. Precorrin 3A => Precorrin 3B. Reaction R05217.
4. Precorrin 3B => Precorrin 4. S-Adenosyl-L-methionine + Precorrin 3B <=> S-Adenosyl-L-homocysteine + Precorrin 4 (R05180, EC 2.1.1.131). Catalysed by precorrin-3B C17-methyltransferase / cobalt-factor III methyltransferase: CFE_1397.
5. Precorrin 4 => Precorrin 5. S-Adenosyl-L-methionine + Precorrin 4 <=> S-Adenosyl-L-homocysteine + Precorrin 5 (R05181, EC 2.1.1.133). Catalysed by precorrin-4/cobalt-precorrin-4 C11-methyltransferase: CFE_1395.
6. Precorrin 5 => Precorrin 6X. Reaction R05219.
7. Precorrin 6X => Precorrin 6Y. Reaction R05150.
8. Precorrin 6Y => Precorrin 8X. 2 S-Adenosyl-L-methionine + Precorrin 6Y <=> 2 S-Adenosyl-L-homocysteine + Precorrin 8X + CO2 (R05149, EC 2.1.1.132). Catalysed by precorrin-6B C5,15-methyltransferase / cobalt-precorrin-6B C5,C15-methyltransferase: CFE_1393.
9. Precorrin 8X <=> Hydrogenobyrinate (R05177, EC 5.4.99.61). Catalysed by precorrin-8X/cobalt-precorrin-8 methylmutase: CFE_1400.
10. Hydrogenobyrinate => Hydrogenobyrinate a,c diamide. Hydrogenobyrinate + 2 L-Glutamine + 2 ATP + 2 H2O <=> Hydrogenobyrinate a,c diamide + 2 Orthophosphate + 2 L-Glutamate + 2 ADP (R05224, EC 6.3.5.9). Catalysed by cobyrinic acid a,c-diamide synthase: CFE_1401.
11. Hydrogenobyrinate a,c diamide => Cob(II)yrinate a,c diamide. Reaction R05227.

De novo pyrimidine biosynthesis, glutamine (+ PRPP) => UMP (module M00051, partly present)
1. L-Glutamine => Carbamoyl phosphate. 2 ATP + L-Glutamine + HCO3- + H2O <=> 2 ADP + Orthophosphate + L-Glutamate + Carbamoyl phosphate (R00575, EC 6.3.5.5). Catalysed by carbamoyl-phosphate synthase large subunit: CFE_1088, CFE_2607; carbamoyl-phosphate synthase small subunit: CFE_1087, CFE_2608.
2. Carbamoyl phosphate => N-Carbamoyl-L-aspartate. Carbamoyl phosphate + L-Aspartate <=> Orthophosphate + N-Carbamoyl-L-aspartate (R01397, EC 2.1.3.2). Catalysed by aspartate carbamoyltransferase catalytic subunit: CFE_1085.
3. N-Carbamoyl-L-aspartate => (S)-Dihydroorotate. (S)-Dihydroorotate + H2O <=> N-Carbamoyl-L-aspartate (R01993, EC 3.5.2.3). Catalysed by dihydroorotase: CFE_1086.
4. (S)-Dihydroorotate => Orotate. (S)-Dihydroorotate + NAD+ <=> Orotate + H+ + NADH (R01869, EC 1.3.1.14). Catalysed by dihydroorotate dehydrogenase electron transfer subunit: CFE_1089; dihydroorotate dehydrogenase (NAD+) catalytic subunit: CFE_1090.
5. Orotate + 5-Phospho-alpha-D-ribose 1-diphosphate => Orotidine 5'-phosphate. Orotidine 5'-phosphate + Diphosphate <=> Orotate + 5-Phospho-alpha-D-ribose 1-diphosphate (R01870, EC 2.4.2.10). Catalysed by orotate phosphoribosyltransferase: CFE_1092.
6. Orotidine 5'-phosphate => UMP. Orotidine 5'-phosphate <=> UMP + CO2 (R00965, EC 4.1.1.23). Catalysed by orotidine-5'-phosphate decarboxylase: CFE_1091.

Pantothenate biosynthesis, valine/L-aspartate => pantothenate (module M00119, partly present)
1. L-Valine <=> 3-Methyl-2-oxobutanoic acid. L-Valine + 2-Oxoglutarate <=> 3-Methyl-2-oxobutanoic acid + L-Glutamate (R01214, EC 2.6.1.42). Catalysed by branched-chain amino acid aminotransferase: CFE_0718.
2. 3-Methyl-2-oxobutanoic acid => 2-Dehydropantoate. 5,10-Methylenetetrahydrofolate + 3-Methyl-2-oxobutanoic acid + H2O <=> Tetrahydrofolate + 2-Dehydropantoate (R01226, EC 2.1.2.11). Catalysed by 3-methyl-2-oxobutanoate hydroxymethyltransferase: CFE_0094.
3. 2-Dehydropantoate => (R)-Pantoate. Reaction R02472.
4. New starting compound: L-Aspartate => beta-Alanine. L-Aspartate <=> beta-Alanine + CO2 (R00489, EC 4.1.1.11). Catalysed by aspartate 1-decarboxylase: CFE_0096.
5. (R)-Pantoate + beta-Alanine => Pantothenate. ATP + (R)-Pantoate + beta-Alanine <=> AMP + Diphosphate + Pantothenate (R02473, EC 6.3.2.1). Catalysed by pantoate--beta-alanine ligase: CFE_0095.

Menaquinone biosynthesis, modified futalosine pathway (module M00931, partly present)
1. Chorismate => 3-[(1-Carboxyvinyl)oxy]benzoate. Chorismate <=> 3-[(1-Carboxyvinyl)oxy]benzoate + H2O (R10666, EC 4.2.1.151). Catalysed by chorismate dehydratase: CFE_1272.
2. 3-[(1-Carboxyvinyl)oxy]benzoate => 6-Amino-6-deoxyfutalosine. S-Adenosyl-L-methionine + 3-[(1-Carboxyvinyl)oxy]benzoate + H2O <=> 6-Amino-6-deoxyfutalosine + L-Methionine + HCO3- (R10667, EC 2.5.1.120). Catalysed by aminodeoxyfutalosine synthase: CFE_1271.
3. 6-Amino-6-deoxyfutalosine => Dehypoxanthine futalosine. Reaction R10668.
4. Dehypoxanthine futalosine => Cyclic dehypoxanthine futalosine. Dehypoxanthine futalosine + S-Adenosyl-L-methionine <=> Cyclic dehypoxanthine futalosine + 5'-Deoxyadenosine + L-Methionine (R08588, EC 1.21.98.1). Catalysed by cyclic dehypoxanthinyl futalosine synthase: CFE_1273.
5. Cyclic dehypoxanthine futalosine => 1,4-Dihydroxy-6-naphthoate. Reaction R08589.

Thiamine biosynthesis, archaea, AIR (+ NAD+) => TMP/TPP (module M00896, partly present)
1. Glycine + NAD+ => ADP-5-ethyl-4-methylthiazole-2-carboxylate. Reaction R12026.
2. ADP-5-ethyl-4-methylthiazole-2-carboxylate => 2-(2-Carboxy-4-methylthiazol-5-yl)ethyl phosphate. Reaction R10711.
3. New starting compound: Aminoimidazole ribotide => 4-Amino-2-methyl-5-(phosphooxymethyl)pyrimidine. Aminoimidazole ribotide + S-Adenosyl-L-methionine <=> 4-Amino-2-methyl-5-(phosphooxymethyl)pyrimidine + 5'-Deoxyadenosine + L-Methionine + Formate + CO (R03472, EC 4.1.99.17). Catalysed by phosphomethylpyrimidine synthase: CFE_1390.
4. 4-Amino-2-methyl-5-(phosphooxymethyl)pyrimidine => 4-Amino-5-hydroxymethyl-2-methylpyrimidine diphosphate. Reaction R04509.
5. 4-Amino-5-hydroxymethyl-2-methylpyrimidine diphosphate + 2-(2-Carboxy-4-methylthiazol-5-yl)ethyl phosphate => Thiamin monophosphate. 4-Amino-5-hydroxymethyl-2-methylpyrimidine diphosphate + 2-(2-Carboxy-4-methylthiazol-5-yl)ethyl phosphate <=> Thiamin monophosphate + Diphosphate + CO2 (R10712, EC 2.5.1.3). Catalysed by thiamine-phosphate pyrophosphorylase: CFE_0904.
6. Thiamin monophosphate => Thiamin diphosphate. ATP + Thiamin monophosphate <=> ADP + Thiamin diphosphate (R00617, EC 2.7.4.16). Catalysed by thiamine-monophosphate kinase: CFE_2260.

Further reactions
* 3-Hydroxyglutaryl-[acp] methyl ester => Enoylglutaryl-[acp] methyl ester. 3-Hydroxyglutaryl-[acp] methyl ester <=> Enoylglutaryl-[acp] methyl ester + H2O (R10117, EC 4.2.1.59). Catalysed by 3-hydroxyacyl-[acyl-carrier-protein] dehydratase: CFE_0409.
* 3-Hydroxypimeloyl-[acp] methyl ester => Enoylpimeloyl-[acp] methyl ester. 3-Hydroxypimeloyl-[acp] methyl ester <=> Enoylpimeloyl-[acp] methyl ester + H2O (R10121, EC 4.2.1.59). Catalysed by 3-hydroxyacyl-[acyl-carrier-protein] dehydratase: CFE_0409.
* 1-Deoxy-D-xylulose 5-phosphate + Iminoglycine + Thiocarboxy-[sulfur-carrier protein] => 2-[(2R,5Z)-2-Carboxy-4-methylthiazol-5(2H)-ylidene]ethyl phosphate. 1-Deoxy-D-xylulose 5-phosphate + Iminoglycine + Thiocarboxy-[sulfur-carrier protein] <=> 2-[(2R,5Z)-2-Carboxy-4-methylthiazol-5(2H)-ylidene]ethyl phosphate + Sulfur-carrier protein + 2 H2O (R10247, EC 2.8.1.10). Catalysed by thiazole synthase: CFE_0901.
* Demethylmenaquinol => Menaquinol. Demethylmenaquinol + S-Adenosyl-L-methionine <=> Menaquinol + S-Adenosyl-L-homocysteine (R09736, EC 2.1.1.163). Catalysed by demethylmenaquinone methyltransferase / 2-methoxy-6-polyprenyl-1,4-benzoquinol methylase: CFE_2600.
* 4-Hydroxybenzoate + all-trans-Polyprenyl diphosphate => 4-Hydroxy-3-polyprenylbenzoate. all-trans-Polyprenyl diphosphate + 4-Hydroxybenzoate <=> 4-Hydroxy-3-polyprenylbenzoate + Diphosphate (R05000, EC 2.5.1.39). Catalysed by 4-hydroxybenzoate polyprenyltransferase: CFE_1269.
* 4-Hydroxy-3-polyprenylbenzoate => 2-Polyprenylphenol. 2-Polyprenylphenol + CO2 <=> 4-Hydroxy-3-polyprenylbenzoate (R04985, EC 4.1.1.98). Catalysed by 4-hydroxy-3-polyprenylbenzoate decarboxylase: CFE_1268; flavin prenyltransferase: CFE_1270.
* 2-Methoxy-6-all-trans-polyprenyl-1,4-benzoquinol => 5-Methoxy-2-methyl-3-(all-trans-polyprenyl)benzene-1,4-diol. S-Adenosyl-L-methionine + 2-Methoxy-6-all-trans-polyprenyl-1,4-benzoquinol <=> S-Adenosyl-L-homocysteine + 5-Methoxy-2-methyl-3-(all-trans-polyprenyl)benzene-1,4-diol (R09737, EC 2.1.1.201). Catalysed by demethylmenaquinone methyltransferase / 2-methoxy-6-polyprenyl-1,4-benzoquinol methylase: CFE_2600.
* D-Fructose 6-phosphate => D-Mannose 6-phosphate. D-Mannose 6-phosphate <=> D-Fructose 6-phosphate (R00772, EC 5.3.1.8). Catalysed by mannose-6-phosphate isomerase: CFE_2046.
* 7,8-Dihydroneopterin => 6-(Hydroxymethyl)-7,8-dihydropterin. 7,8-Dihydroneopterin <=> Glycolaldehyde + 6-(Hydroxymethyl)-7,8-dihydropterin (R03504, EC 4.1.2.25). Catalysed by 7,8-dihydroneopterin aldolase/epimerase/oxygenase: CFE_0091.
* 6-(Hydroxymethyl)-7,8-dihydropterin => Dihydropteroate. 6-(Hydroxymethyl)-7,8-dihydropterin + 4-Aminobenzoate <=> Dihydropteroate + H2O (R03066, EC 2.5.1.15). Catalysed by dihydropteroate synthase: CFE_0090.
* 6-Hydroxymethyl-7,8-dihydropterin diphosphate => Dihydropteroate. 6-Hydroxymethyl-7,8-dihydropterin diphosphate + 4-Aminobenzoate <=> Diphosphate + Dihydropteroate (R03067, EC 2.5.1.15). Catalysed by dihydropteroate synthase: CFE_0090.
* Dihydropteroate => Dihydrofolate. ATP + Dihydropteroate + L-Glutamate <=> ADP + Orthophosphate + Dihydrofolate (R02237, EC 6.3.2.12, 6.3.2.17). Catalysed by dihydrofolate synthase / folylpolyglutamate synthase: CFE_1978.
* D-Glucose 1-phosphate => UDP-glucose. UTP + D-Glucose 1-phosphate <=> Diphosphate + UDP-glucose (R00289, EC 2.7.7.9). Catalysed by UTP--glucose-1-phosphate uridylyltransferase: CFE_0748.
* Pimelate => Pimeloyl-CoA. ATP + Pimelate + CoA <=> AMP + Diphosphate + Pimeloyl-CoA (R03209, EC 6.2.1.14). Catalysed by 6-carboxyhexanoate--CoA ligase: CFE_1510.
* GTP => (8S)-3',8-Cyclo-7,8-dihydroguanosine 5'-triphosphate. GTP + S-Adenosyl-L-methionine + Reduced acceptor <=> (8S)-3',8-Cyclo-7,8-dihydroguanosine 5'-triphosphate + 5'-Deoxyadenosine + L-Methionine + Acceptor (R09394, EC 4.1.99.22). Catalysed by GTP 3',8-cyclase: CFE_2144.
* (8S)-3',8-Cyclo-7,8-dihydroguanosine 5'-triphosphate => Precursor Z. (8S)-3',8-Cyclo-7,8-dihydroguanosine 5'-triphosphate + H2O <=> Precursor Z + Diphosphate (R11372, EC 4.6.1.17). Catalysed by cyclic pyranopterin monophosphate synthase: CFE_2143.
* Molybdopterin => Adenylated molybdopterin. ATP + Molybdopterin <=> Diphosphate + Adenylated molybdopterin (R09726, EC 2.7.7.75). Catalysed by molybdopterin adenylyltransferase: CFE_2141.
* 8-Amino-7-(carboxyamino)nonanoate => Dethiobiotin. 8-Amino-7-(carboxyamino)nonanoate + ATP <=> Dethiobiotin + ADP + Orthophosphate (R12934, EC 6.3.3.3). Catalysed by dethiobiotin synthetase: CFE_1507.
* Octanoyl-[acp] => [Glycine cleavage system H]-N6-octanoyl-L-lysine. Octanoyl-[acp] + Glycine cleavage system H <=> [Glycine cleavage system H]-N6-octanoyl-L-lysine + Acyl-carrier protein (R12428, EC 2.3.1.181). Catalysed by lipoyl(octanoyl) transferase: CFE_0893.
* Fe-coproporphyrin III => Heme. Fe-coproporphyrin III + 2 S-Adenosyl-L-methionine <=> Heme + 2 CO2 + 2 5'-Deoxyadenosine + 2 L-Methionine (R12002, EC 1.3.98.6). Catalysed by AdoMet-dependent heme synthase: CFE_1685.
* D-Ribose 5-phosphate + D-Glyceraldehyde 3-phosphate + L-Glutamine => Pyridoxal phosphate. D-Ribose 5-phosphate + D-Glyceraldehyde 3-phosphate + L-Glutamine <=> Pyridoxal phosphate + L-Glutamate + 3 H2O + Orthophosphate (R10089, EC 4.3.3.6). Catalysed by pyridoxal 5'-phosphate synthase pdxS subunit: CFE_2189; pyridoxal 5'-phosphate synthase pdxT subunit: CFE_2188.
* Chorismate => 4-Amino-4-deoxychorismate. Chorismate + L-Glutamine <=> 4-Amino-4-deoxychorismate + L-Glutamate (R01716, EC 2.6.1.85). Catalysed by para-aminobenzoate synthetase component I: CFE_2722.
* GTP => 7,8-Dihydroneopterin 3'-triphosphate. GTP + H2O <=> 7,8-Dihydroneopterin 3'-triphosphate + Formate (R00424, EC 3.5.4.16). Catalysed by GTP cyclohydrolase IA: CFE_1354.
* 7,8-Dihydroneopterin 3'-triphosphate => 6-Pyruvoyltetrahydropterin. 7,8-Dihydroneopterin 3'-triphosphate <=> 6-Pyruvoyltetrahydropterin + Triphosphate (R04286, EC 4.2.3.12). Catalysed by 6-pyruvoyltetrahydropterin/6-carboxytetrahydropterin synthase: CFE_1351.
* 4-Methyl-5-(2-phosphooxyethyl)thiazole + 4-Amino-5-hydroxymethyl-2-methylpyrimidine diphosphate => Thiamin monophosphate. 4-Amino-5-hydroxymethyl-2-methylpyrimidine diphosphate + 4-Methyl-5-(2-phosphooxyethyl)thiazole <=> Diphosphate + Thiamin monophosphate (R03223, EC 2.5.1.3). Catalysed by thiamine-phosphate pyrophosphorylase: CFE_0904.
* NAD+ => NADP+. ATP + NAD+ <=> ADP + NADP+ (R00104, EC 2.7.1.23). Catalysed by NAD+ kinase: CFE_0850.
* Tetrahydrofolate <=> THF-L-glutamate. ATP + Tetrahydrofolate + L-Glutamate <=> ADP + Orthophosphate + THF-L-glutamate (R00942, EC 6.3.2.17). Catalysed by dihydrofolate synthase / folylpolyglutamate synthase: CFE_1978.
* Enzyme N6-(dihydrolipoyl)lysine <=> Enzyme N6-(lipoyl)lysine. Enzyme N6-(dihydrolipoyl)lysine + NAD+ <=> Enzyme N6-(lipoyl)lysine + NADH + H+ (R07618, EC 1.8.1.4). Catalysed by dihydrolipoyl dehydrogenase: CFE_2278.
* L-Cysteine => [Enzyme]-S-sulfanylcysteine. [Enzyme]-cysteine + L-Cysteine <=> [Enzyme]-S-sulfanylcysteine + L-Alanine (R07460, EC 2.8.1.7). Catalysed by cysteine desulfurase: CFE_0479.
* THF-polyglutamate <=> THF-polyglutamate. ATP + THF-polyglutamate(n) + L-Glutamate <=> ADP + Orthophosphate + THF-polyglutamate(n+1) (R04241, EC 6.3.2.17). Catalysed by dihydrofolate synthase / folylpolyglutamate synthase: CFE_1978.

Other genes on the map
* CFE_0092: 2-amino-4-hydroxy-6-hydroxymethyldihydropteridine diphosphokinase [K00950; EC 2.7.6.3]

Modules complete in this genome
* Adenine ribonucleotide biosynthesis, IMP => ADP,ATP (M00049)
* Pyrimidine ribonucleotide biosynthesis, UMP => UDP/UTP,CDP/CTP (M00052)
* C1-unit interconversion, prokaryotes (M00140)
* NAD biosynthesis, aspartate => quinolinate => NAD (M00115)
* Coenzyme A biosynthesis, pantothenate => CoA (M00120)
* Biotin biosynthesis, pimeloyl-ACP/CoA => biotin (M00123)
* Biotin biosynthesis, BioW pathway, pimelate => pimeloyl-CoA => biotin (M00577)
* Siroheme biosynthesis, glutamyl-tRNA => siroheme (M00846)
* Pyridoxal phosphate biosynthesis, R5P + glyceraldehyde-3P + glutamine => pyridoxal-P (M00916)
